# Glutathione metabolism - Streptomyces sp. S1D4-11
KEGG pathway stsd00480
Organism: Streptomyces sp. S1D4-11 (Prokaryotes > Bacteria > Actinomycetota > Streptomyces)
Derived from the reference map by orthology, which does not show that the pathway is active here.
Class: Metabolism > Metabolism of other amino acids

Reactions:
L-Glutamate => gamma-L-Glutamyl-L-cysteine. ATP + L-Glutamate + L-Cysteine <=> ADP + Orthophosphate + gamma-L-Glutamyl-L-cysteine (R00894, EC 6.3.2.2). Catalysed by glutamate---cysteine ligase: egtA (HEP87_55265).
5-Oxoproline => L-Glutamate. ATP + 5-Oxoproline + 2 H2O <=> ADP + Orthophosphate + L-Glutamate (R00251, EC 3.5.2.9). Catalysed by 5-oxoprolinase (ATP-hydrolysing) subunit A: HEP87_12080.
Glutathione => Glutathione disulfide. Hydrogen peroxide + 2 Glutathione <=> Glutathione disulfide + 2 H2O (R00274, EC 1.11.1.9). Catalysed by glutathione peroxidase: HEP87_24350.
Glutathione => Cys-Gly + L-Glutamate. Glutathione + H2O <=> Cys-Gly + L-Glutamate (R00494, EC 3.4.19.13). Catalysed by gamma-glutamyltranspeptidase / glutathione hydrolase: ggt (HEP87_41930).
Cys-Gly => Glycine + L-Cysteine. Cys-Gly + H2O <=> L-Cysteine + Glycine (R00899, EC 3.4.11.2). Catalysed by aminopeptidase N: pepN (HEP87_20280), pepN (HEP87_20345).
Glutathione + L-Amino acid => (5-L-Glutamyl)-L-amino acid + Cys-Gly. Glutathione + L-Amino acid <=> Cys-Gly + (5-L-Glutamyl)-L-amino acid (R01262, EC 2.3.2.2). Catalysed by gamma-glutamyltranspeptidase / glutathione hydrolase: ggt.
R-S-Glutathione => R-S-Cysteinylglycine + L-Glutamate. R-S-Glutathione + H2O <=> R-S-Cysteinylglycine + L-Glutamate (R03916, EC 2.3.2.2). Catalysed by gamma-glutamyltranspeptidase / glutathione hydrolase: ggt.
R-S-Cysteinylglycine => S-Substituted L-cysteine + Glycine. R-S-Cysteinylglycine + H2O <=> S-Substituted L-cysteine + Glycine (R04951, EC 3.4.11.2). Catalysed by aminopeptidase N: pepN.
NADP+ => NADPH. 6-Phospho-D-gluconate + NADP+ <=> D-Ribulose 5-phosphate + CO2 + NADPH + H+ (R01528, EC 1.1.1.44). Catalysed by 6-phosphogluconate dehydrogenase: gnd (HEP87_06000), gnd (HEP87_27510), gnd (HEP87_44140).
NADP+ => NADPH. beta-D-Glucose 6-phosphate + NADP+ <=> D-Glucono-1,5-lactone 6-phosphate + NADPH + H+ (R02736, EC 1.1.1.363, 1.1.1.49). Catalysed by glucose-6-phosphate 1-dehydrogenase: zwf (HEP87_05990), zwf (HEP87_15465), zwf (HEP87_44155).
